One subsystem of SRR9275225.asm1 (Gibbons-Lab/2021_microbiome_course_data), a genome-scale metabolic model of an organism or community that the file does not name: 4 reactions and 3 genes.
The model file names no subsystems; reactions are grouped by the subsystem or pathway that their identifiers have in BiGG, VMH, KEGG or MetaCyc, so a group may be only a fragment of its pathway.

- Dehydroglycine + H2O + H+ → Glyoxylate + Ammonium in the cytosol. Dehydroglycine Hydratase, spontaneous (no gene).
- Glyoxylate + H+ + NADH → Glycolate + NAD+ in the cytosol. Glycolate dehydrogenase (NAD) (EC 1.1.1.26, 1.1.1.29, 1.1.1.79), encoded by k141_32_39 or k141_45_24. Rhea 18229, 18230; KEGG R00717; MetaNetX MNXR100331.
- Glyoxylate + H+ + NADPH → Glycolate + NADP+ in the cytosol. Glycolate dehydrogenase (NADP) (EC 1.1.1.79), encoded by k141_32_39. Rhea 10992, 10993; KEGG R00465; MetaNetX MNXR100332.
- ATP + (R)-Glycerate → 3-Phospho-D-glycerate + ADP + H+ in the cytosol. Glycerate kinase (EC 2.7.1.31), encoded by k141_38_95. Rhea 23516, 23517; KEGG R01514; MetaNetX MNXR100328.

Genes: k141_38_95, k141_32_39, k141_45_24

Subsystem: Glyoxylate Metabolism